One subsystem of tarmod2 (hongzhonglu/AlphaGEM), a genome-scale metabolic model of Saccharomyces cerevisiae S288C: 472 reactions and 38 genes (part 2 of 4).

- monolysocardiolipin (2-18:1, 3-16:1, 4-16:1) + phosphatidylcholine (1-18:0, 2-18:1) ⇌ 1-acylglycerophosphocholine (18:0) + cardiolipin (1-18:1, 2-18:1, 3-16:1, 4-16:1) in the mitochondrial membrane. MLCL (2-18:1, 3-16:1, 4-16:1):PC (1-18:0, 2-18:1) acyltransferase, mitochondrial membrane (EC 2.3.1.23), encoded by A0A1D8PIG7. PMID 22345606.
- monolysocardiolipin (2-18:1, 3-18:0, 4-16:1) + phosphatidylcholine (1-18:0, 2-16:1) ⇌ cardiolipin (1-16:1, 2-18:1, 3-18:0, 4-16:1) + 1-acylglycerophosphocholine (18:0) in the mitochondrial membrane. MLCL (2-18:1, 3-18:0, 4-16:1):PC (1-18:0, 2-16:1) acyltransferase, mitochondrial membrane (EC 2.3.1.23), encoded by A0A1D8PIG7. PMID 22345606.
- H2O + cardiolipin (1-16:1, 2-18:1, 3-18:0, 4-16:1) → H+ + stearate + monolysocardiolipin (1-16:1, 2-18:1, 4-16:1) in the mitochondrial membrane. CL (1-16:1, 2-18:1, 3-18:0, 4-16:1) phospholipase (3-position), mitochondrial membrane (EC 3.5.1.-), encoded by A0A1D8PRJ0 or A0A1D8PPD3. PMID 22345606.
- monolysocardiolipin (1-16:1, 2-18:1, 4-16:1) + phosphatidylcholine (1-16:0, 2-18:1) ⇌ cardiolipin (1-16:1, 2-18:1, 3-18:1, 4-16:1) + 1-acylglycerophosphocholine (16:0) in the mitochondrial membrane. MLCL (1-16:1, 2-18:1, 4-16:1):PC (1-16:0, 2-18:1) acyltransferase, mitochondrial membrane (EC 2.3.1.23), encoded by A0A1D8PIG7. PMID 22345606.
- monolysocardiolipin (2-18:1, 3-18:1, 4-16:1) + phosphatidylcholine (1-16:0, 2-16:1) ⇌ cardiolipin (1-16:1, 2-18:1, 3-18:1, 4-16:1) + 1-acylglycerophosphocholine (16:0) in the mitochondrial membrane. MLCL (2-18:1, 3-18:1, 4-16:1):PC (1-16:0, 2-16:1) acyltransferase, mitochondrial membrane (EC 2.3.1.23), encoded by A0A1D8PIG7. PMID 22345606.
- monolysocardiolipin (2-18:1, 3-18:1, 4-16:1) + phosphatidylcholine (1-16:1, 2-16:1) ⇌ cardiolipin (1-16:1, 2-18:1, 3-18:1, 4-16:1) + 1-acylglycerophosphocholine (16:1) in the mitochondrial membrane. MLCL (2-18:1, 3-18:1, 4-16:1):PC (1-16:1, 2-16:1) acyltransferase, mitochondrial membrane (EC 2.3.1.23), encoded by A0A1D8PIG7. PMID 22345606.
- monolysocardiolipin (2-18:1, 3-18:1, 4-16:1) + phosphatidylcholine (1-18:0, 2-16:1) ⇌ cardiolipin (1-16:1, 2-18:1, 3-18:1, 4-16:1) + 1-acylglycerophosphocholine (18:0) in the mitochondrial membrane. MLCL (2-18:1, 3-18:1, 4-16:1):PC (1-18:0, 2-16:1) acyltransferase, mitochondrial membrane (EC 2.3.1.23), encoded by A0A1D8PIG7. PMID 22345606.
- monolysocardiolipin (2-18:1, 3-18:1, 4-16:1) + phosphatidylcholine (1-18:1, 2-16:1) ⇌ cardiolipin (1-16:1, 2-18:1, 3-18:1, 4-16:1) + 1-acylglycerophosphocholine (18:1) in the mitochondrial membrane. MLCL (2-18:1, 3-18:1, 4-16:1):PC (1-18:1, 2-16:1) acyltransferase, mitochondrial membrane (EC 2.3.1.23), encoded by A0A1D8PIG7. PMID 22345606.
- monolysocardiolipin (1-16:1, 2-18:1, 4-16:1) + phosphatidylcholine (1-16:1, 2-18:1) ⇌ cardiolipin (1-16:1, 2-18:1, 3-18:1, 4-16:1) + 1-acylglycerophosphocholine (16:1) in the mitochondrial membrane. MLCL (1-16:1, 2-18:1, 4-16:1):PC (1-16:1, 2-18:1) acyltransferase, mitochondrial membrane (EC 2.3.1.23), encoded by A0A1D8PIG7. PMID 22345606.
- monolysocardiolipin (1-16:1, 2-18:1, 4-16:1) + phosphatidylcholine (1-18:0, 2-18:1) ⇌ cardiolipin (1-16:1, 2-18:1, 3-18:1, 4-16:1) + 1-acylglycerophosphocholine (18:0) in the mitochondrial membrane. MLCL (1-16:1, 2-18:1, 4-16:1):PC (1-18:0, 2-18:1) acyltransferase, mitochondrial membrane (EC 2.3.1.23), encoded by A0A1D8PIG7. PMID 22345606.
- monolysocardiolipin (1-16:1, 2-18:1, 4-16:1) + phosphatidylcholine (1-18:1, 2-18:1) ⇌ cardiolipin (1-16:1, 2-18:1, 3-18:1, 4-16:1) + 1-acylglycerophosphocholine (18:1) in the mitochondrial membrane. MLCL (1-16:1, 2-18:1, 4-16:1):PC (1-18:1, 2-18:1) acyltransferase, mitochondrial membrane (EC 2.3.1.23), encoded by A0A1D8PIG7. PMID 22345606.
- monolysocardiolipin (2-18:1, 3-16:0, 4-16:1) + phosphatidylcholine (1-18:1, 2-18:1) ⇌ 1-acylglycerophosphocholine (18:1) + cardiolipin (1-18:1, 2-18:1, 3-16:0, 4-16:1) in the mitochondrial membrane. MLCL (2-18:1, 3-16:0, 4-16:1):PC (1-18:1, 2-18:1) acyltransferase, mitochondrial membrane (EC 2.3.1.23), encoded by A0A1D8PIG7. PMID 22345606.
- monolysocardiolipin (2-18:1, 3-16:1, 4-16:1) + phosphatidylcholine (1-18:1, 2-18:1) ⇌ 1-acylglycerophosphocholine (18:1) + cardiolipin (1-18:1, 2-18:1, 3-16:1, 4-16:1) in the mitochondrial membrane. MLCL (2-18:1, 3-16:1, 4-16:1):PC (1-18:1, 2-18:1) acyltransferase, mitochondrial membrane (EC 2.3.1.23), encoded by A0A1D8PIG7. PMID 22345606.
- monolysocardiolipin (2-18:1, 3-18:0, 4-16:1) + phosphatidylcholine (1-18:1, 2-16:1) ⇌ cardiolipin (1-16:1, 2-18:1, 3-18:0, 4-16:1) + 1-acylglycerophosphocholine (18:1) in the mitochondrial membrane. MLCL (2-18:1, 3-18:0, 4-16:1):PC (1-18:1, 2-16:1) acyltransferase, mitochondrial membrane (EC 2.3.1.23), encoded by A0A1D8PIG7. PMID 22345606.
- monolysocardiolipin (2-18:1, 3-18:0, 4-16:1) + phosphatidylcholine (1-16:0, 2-16:1) ⇌ cardiolipin (1-16:1, 2-18:1, 3-18:0, 4-16:1) + 1-acylglycerophosphocholine (16:0) in the mitochondrial membrane. MLCL (2-18:1, 3-18:0, 4-16:1):PC (1-16:0, 2-16:1) acyltransferase, mitochondrial membrane (EC 2.3.1.23), encoded by A0A1D8PIG7. PMID 22345606.
- monolysocardiolipin (2-18:1, 3-18:0, 4-16:1) + phosphatidylcholine (1-16:1, 2-16:1) ⇌ cardiolipin (1-16:1, 2-18:1, 3-18:0, 4-16:1) + 1-acylglycerophosphocholine (16:1) in the mitochondrial membrane. MLCL (2-18:1, 3-18:0, 4-16:1):PC (1-16:1, 2-16:1) acyltransferase, mitochondrial membrane (EC 2.3.1.23), encoded by A0A1D8PIG7. PMID 22345606.
- monolysocardiolipin (2-18:1, 3-16:0, 4-16:1) + phosphatidylcholine (1-16:1, 2-18:1) ⇌ 1-acylglycerophosphocholine (16:1) + cardiolipin (1-18:1, 2-18:1, 3-16:0, 4-16:1) in the mitochondrial membrane. MLCL (2-18:1, 3-16:0, 4-16:1):PC (1-16:1, 2-18:1) acyltransferase, mitochondrial membrane (EC 2.3.1.23), encoded by A0A1D8PIG7. PMID 22345606.
- monolysocardiolipin (2-18:1, 3-16:1, 4-16:1) + phosphatidylcholine (1-16:1, 2-18:1) ⇌ 1-acylglycerophosphocholine (16:1) + cardiolipin (1-18:1, 2-18:1, 3-16:1, 4-16:1) in the mitochondrial membrane. MLCL (2-18:1, 3-16:1, 4-16:1):PC (1-16:1, 2-18:1) acyltransferase, mitochondrial membrane (EC 2.3.1.23), encoded by A0A1D8PIG7. PMID 22345606.
- monolysocardiolipin (2-18:1, 3-18:0, 4-16:1) + phosphatidylcholine (1-16:1, 2-18:1) ⇌ 1-acylglycerophosphocholine (16:1) + cardiolipin (1-18:1, 2-18:1, 3-18:0, 4-16:1) in the mitochondrial membrane. MLCL (2-18:1, 3-18:0, 4-16:1):PC (1-16:1, 2-18:1) acyltransferase, mitochondrial membrane (EC 2.3.1.23), encoded by A0A1D8PIG7. PMID 22345606.
- monolysocardiolipin (2-18:1, 3-18:1, 4-16:1) + phosphatidylcholine (1-16:1, 2-18:1) ⇌ 1-acylglycerophosphocholine (16:1) + cardiolipin (1-18:1, 2-18:1, 3-18:1, 4-16:1) in the mitochondrial membrane. MLCL (2-18:1, 3-18:1, 4-16:1):PC (1-16:1, 2-18:1) acyltransferase, mitochondrial membrane (EC 2.3.1.23), encoded by A0A1D8PIG7. PMID 22345606.
- monolysocardiolipin (2-18:1, 3-16:0, 4-18:1) + phosphatidylcholine (1-16:1, 2-16:1) ⇌ cardiolipin (1-16:1, 2-18:1, 3-16:0, 4-18:1) + 1-acylglycerophosphocholine (16:1) in the mitochondrial membrane. MLCL (2-18:1, 3-16:0, 4-18:1):PC (1-16:1, 2-16:1) acyltransferase, mitochondrial membrane (EC 2.3.1.23), encoded by A0A1D8PIG7. PMID 22345606.
- H2O + cardiolipin (1-16:1, 2-18:1, 3-16:0, 4-18:1) → H+ + palmitate + monolysocardiolipin (1-16:1, 2-18:1, 4-18:1) in the mitochondrial membrane. CL (1-16:1, 2-18:1, 3-16:0, 4-18:1) phospholipase (3-position), mitochondrial membrane (EC 3.5.1.-), encoded by A0A1D8PRJ0 or A0A1D8PPD3. PMID 22345606.
- monolysocardiolipin (1-16:1, 2-18:1, 4-18:1) + phosphatidylcholine (1-16:0, 2-16:1) ⇌ cardiolipin (1-16:1, 2-18:1, 3-16:1, 4-18:1) + 1-acylglycerophosphocholine (16:0) in the mitochondrial membrane. MLCL (1-16:1, 2-18:1, 4-18:1):PC (1-16:0, 2-16:1) acyltransferase, mitochondrial membrane (EC 2.3.1.23), encoded by A0A1D8PIG7. PMID 22345606.
- monolysocardiolipin (2-18:1, 3-16:1, 4-18:1) + phosphatidylcholine (1-16:0, 2-16:1) ⇌ cardiolipin (1-16:1, 2-18:1, 3-16:1, 4-18:1) + 1-acylglycerophosphocholine (16:0) in the mitochondrial membrane. MLCL (2-18:1, 3-16:1, 4-18:1):PC (1-16:0, 2-16:1) acyltransferase, mitochondrial membrane (EC 2.3.1.23), encoded by A0A1D8PIG7. PMID 22345606.
- monolysocardiolipin (2-18:1, 3-16:1, 4-18:1) + phosphatidylcholine (1-16:1, 2-16:1) ⇌ cardiolipin (1-16:1, 2-18:1, 3-16:1, 4-18:1) + 1-acylglycerophosphocholine (16:1) in the mitochondrial membrane. MLCL (2-18:1, 3-16:1, 4-18:1):PC (1-16:1, 2-16:1) acyltransferase, mitochondrial membrane (EC 2.3.1.23), encoded by A0A1D8PIG7. PMID 22345606.
- monolysocardiolipin (2-18:1, 3-16:1, 4-18:1) + phosphatidylcholine (1-18:0, 2-16:1) ⇌ cardiolipin (1-16:1, 2-18:1, 3-16:1, 4-18:1) + 1-acylglycerophosphocholine (18:0) in the mitochondrial membrane. MLCL (2-18:1, 3-16:1, 4-18:1):PC (1-18:0, 2-16:1) acyltransferase, mitochondrial membrane (EC 2.3.1.23), encoded by A0A1D8PIG7. PMID 22345606.
- monolysocardiolipin (2-18:1, 3-16:1, 4-18:1) + phosphatidylcholine (1-18:1, 2-16:1) ⇌ cardiolipin (1-16:1, 2-18:1, 3-16:1, 4-18:1) + 1-acylglycerophosphocholine (18:1) in the mitochondrial membrane. MLCL (2-18:1, 3-16:1, 4-18:1):PC (1-18:1, 2-16:1) acyltransferase, mitochondrial membrane (EC 2.3.1.23), encoded by A0A1D8PIG7. PMID 22345606.
- monolysocardiolipin (1-16:1, 2-18:1, 4-18:1) + phosphatidylcholine (1-16:1, 2-16:1) ⇌ cardiolipin (1-16:1, 2-18:1, 3-16:1, 4-18:1) + 1-acylglycerophosphocholine (16:1) in the mitochondrial membrane. MLCL (1-16:1, 2-18:1, 4-18:1):PC (1-16:1, 2-16:1) acyltransferase, mitochondrial membrane (EC 2.3.1.23), encoded by A0A1D8PIG7. PMID 22345606.
- monolysocardiolipin (1-16:1, 2-18:1, 4-18:1) + phosphatidylcholine (1-18:0, 2-16:1) ⇌ cardiolipin (1-16:1, 2-18:1, 3-16:1, 4-18:1) + 1-acylglycerophosphocholine (18:0) in the mitochondrial membrane. MLCL (1-16:1, 2-18:1, 4-18:1):PC (1-18:0, 2-16:1) acyltransferase, mitochondrial membrane (EC 2.3.1.23), encoded by A0A1D8PIG7. PMID 22345606.
- monolysocardiolipin (1-16:1, 2-18:1, 4-18:1) + phosphatidylcholine (1-18:1, 2-16:1) ⇌ cardiolipin (1-16:1, 2-18:1, 3-16:1, 4-18:1) + 1-acylglycerophosphocholine (18:1) in the mitochondrial membrane. MLCL (1-16:1, 2-18:1, 4-18:1):PC (1-18:1, 2-16:1) acyltransferase, mitochondrial membrane (EC 2.3.1.23), encoded by A0A1D8PIG7. PMID 22345606.
- monolysocardiolipin (2-18:1, 3-18:0, 4-16:1) + phosphatidylcholine (1-18:1, 2-18:1) ⇌ 1-acylglycerophosphocholine (18:1) + cardiolipin (1-18:1, 2-18:1, 3-18:0, 4-16:1) in the mitochondrial membrane. MLCL (2-18:1, 3-18:0, 4-16:1):PC (1-18:1, 2-18:1) acyltransferase, mitochondrial membrane (EC 2.3.1.23), encoded by A0A1D8PIG7. PMID 22345606.
- monolysocardiolipin (2-18:1, 3-18:1, 4-16:1) + phosphatidylcholine (1-18:1, 2-18:1) ⇌ 1-acylglycerophosphocholine (18:1) + cardiolipin (1-18:1, 2-18:1, 3-18:1, 4-16:1) in the mitochondrial membrane. MLCL (2-18:1, 3-18:1, 4-16:1):PC (1-18:1, 2-18:1) acyltransferase, mitochondrial membrane (EC 2.3.1.23), encoded by A0A1D8PIG7. PMID 22345606.
- monolysocardiolipin (2-18:1, 3-16:0, 4-18:1) + phosphatidylcholine (1-18:1, 2-16:1) ⇌ cardiolipin (1-16:1, 2-18:1, 3-16:0, 4-18:1) + 1-acylglycerophosphocholine (18:1) in the mitochondrial membrane. MLCL (2-18:1, 3-16:0, 4-18:1):PC (1-18:1, 2-16:1) acyltransferase, mitochondrial membrane (EC 2.3.1.23), encoded by A0A1D8PIG7. PMID 22345606.
- monolysocardiolipin (2-18:1, 3-16:0, 4-18:1) + phosphatidylcholine (1-16:0, 2-16:1) ⇌ cardiolipin (1-16:1, 2-18:1, 3-16:0, 4-18:1) + 1-acylglycerophosphocholine (16:0) in the mitochondrial membrane. MLCL (2-18:1, 3-16:0, 4-18:1):PC (1-16:0, 2-16:1) acyltransferase, mitochondrial membrane (EC 2.3.1.23), encoded by A0A1D8PIG7. PMID 22345606.
- monolysocardiolipin (2-18:1, 3-16:0, 4-18:1) + phosphatidylcholine (1-18:0, 2-16:1) ⇌ cardiolipin (1-16:1, 2-18:1, 3-16:0, 4-18:1) + 1-acylglycerophosphocholine (18:0) in the mitochondrial membrane. MLCL (2-18:1, 3-16:0, 4-18:1):PC (1-18:0, 2-16:1) acyltransferase, mitochondrial membrane (EC 2.3.1.23), encoded by A0A1D8PIG7. PMID 22345606.
- monolysocardiolipin (2-18:1, 3-18:0, 4-16:1) + phosphatidylcholine (1-18:0, 2-18:1) ⇌ 1-acylglycerophosphocholine (18:0) + cardiolipin (1-18:1, 2-18:1, 3-18:0, 4-16:1) in the mitochondrial membrane. MLCL (2-18:1, 3-18:0, 4-16:1):PC (1-18:0, 2-18:1) acyltransferase, mitochondrial membrane (EC 2.3.1.23), encoded by A0A1D8PIG7. PMID 22345606.
- monolysocardiolipin (2-18:1, 3-18:1, 4-16:1) + phosphatidylcholine (1-18:0, 2-18:1) ⇌ 1-acylglycerophosphocholine (18:0) + cardiolipin (1-18:1, 2-18:1, 3-18:1, 4-16:1) in the mitochondrial membrane. MLCL (2-18:1, 3-18:1, 4-16:1):PC (1-18:0, 2-18:1) acyltransferase, mitochondrial membrane (EC 2.3.1.23), encoded by A0A1D8PIG7. PMID 22345606.
- monolysocardiolipin (2-18:1, 3-16:0, 4-18:1) + phosphatidylcholine (1-18:0, 2-18:1) ⇌ 1-acylglycerophosphocholine (18:0) + cardiolipin (1-18:1, 2-18:1, 3-16:0, 4-18:1) in the mitochondrial membrane. MLCL (2-18:1, 3-16:0, 4-18:1):PC (1-18:0, 2-18:1) acyltransferase, mitochondrial membrane (EC 2.3.1.23), encoded by A0A1D8PIG7. PMID 22345606.
- monolysocardiolipin (2-18:1, 3-16:1, 4-18:1) + phosphatidylcholine (1-18:0, 2-18:1) ⇌ 1-acylglycerophosphocholine (18:0) + cardiolipin (1-18:1, 2-18:1, 3-16:1, 4-18:1) in the mitochondrial membrane. MLCL (2-18:1, 3-16:1, 4-18:1):PC (1-18:0, 2-18:1) acyltransferase, mitochondrial membrane (EC 2.3.1.23), encoded by A0A1D8PIG7. PMID 22345606.
- monolysocardiolipin (1-16:0, 2-16:1, 4-16:1) + phosphatidylcholine (1-18:0, 2-16:1) ⇌ cardiolipin (1-16:0, 2-16:1, 3-16:1, 4-16:1) + 1-acylglycerophosphocholine (18:0) in the mitochondrial membrane. MLCL (1-16:0, 2-16:1, 4-16:1):PC (1-18:0, 2-16:1) acyltransferase, mitochondrial membrane (EC 2.3.1.23), encoded by A0A1D8PIG7. PMID 22345606.
- H2O + cardiolipin (1-16:0, 2-16:1, 3-16:1, 4-16:1) → H+ + palmitate + monolysocardiolipin (2-16:1, 3-16:1, 4-16:1) in the mitochondrial membrane. CL (1-16:0, 2-16:1, 3-16:1, 4-16:1) phospholipase (1-position), mitochondrial membrane (EC 3.5.1.-), encoded by A0A1D8PRJ0 or A0A1D8PPD3. PMID 22345606.
- monolysocardiolipin (1-16:0, 2-16:1, 4-16:1) + phosphatidylcholine (1-16:0, 2-16:1) ⇌ cardiolipin (1-16:0, 2-16:1, 3-16:1, 4-16:1) + 1-acylglycerophosphocholine (16:0) in the mitochondrial membrane. MLCL (1-16:0, 2-16:1, 4-16:1):PC (1-16:0, 2-16:1) acyltransferase, mitochondrial membrane (EC 2.3.1.23), encoded by A0A1D8PIG7. PMID 22345606.
- monolysocardiolipin (1-16:0, 2-16:1, 4-16:1) + phosphatidylcholine (1-16:1, 2-16:1) ⇌ cardiolipin (1-16:0, 2-16:1, 3-16:1, 4-16:1) + 1-acylglycerophosphocholine (16:1) in the mitochondrial membrane. MLCL (1-16:0, 2-16:1, 4-16:1):PC (1-16:1, 2-16:1) acyltransferase, mitochondrial membrane (EC 2.3.1.23), encoded by A0A1D8PIG7. PMID 22345606.
- monolysocardiolipin (1-16:0, 2-16:1, 4-16:1) + phosphatidylcholine (1-18:1, 2-16:1) ⇌ cardiolipin (1-16:0, 2-16:1, 3-16:1, 4-16:1) + 1-acylglycerophosphocholine (18:1) in the mitochondrial membrane. MLCL (1-16:0, 2-16:1, 4-16:1):PC (1-18:1, 2-16:1) acyltransferase, mitochondrial membrane (EC 2.3.1.23), encoded by A0A1D8PIG7. PMID 22345606.
- monolysocardiolipin (2-18:1, 3-16:0, 4-18:1) + phosphatidylcholine (1-18:1, 2-18:1) ⇌ 1-acylglycerophosphocholine (18:1) + cardiolipin (1-18:1, 2-18:1, 3-16:0, 4-18:1) in the mitochondrial membrane. MLCL (2-18:1, 3-16:0, 4-18:1):PC (1-18:1, 2-18:1) acyltransferase, mitochondrial membrane (EC 2.3.1.23), encoded by A0A1D8PIG7. PMID 22345606.
- monolysocardiolipin (2-18:1, 3-16:1, 4-18:1) + phosphatidylcholine (1-18:1, 2-18:1) ⇌ 1-acylglycerophosphocholine (18:1) + cardiolipin (1-18:1, 2-18:1, 3-16:1, 4-18:1) in the mitochondrial membrane. MLCL (2-18:1, 3-16:1, 4-18:1):PC (1-18:1, 2-18:1) acyltransferase, mitochondrial membrane (EC 2.3.1.23), encoded by A0A1D8PIG7. PMID 22345606.
- monolysocardiolipin (1-16:0, 2-16:1, 4-16:1) + phosphatidylcholine (1-18:1, 2-18:1) ⇌ cardiolipin (1-16:0, 2-16:1, 3-18:1, 4-16:1) + 1-acylglycerophosphocholine (18:1) in the mitochondrial membrane. MLCL (1-16:0, 2-16:1, 4-16:1):PC (1-18:1, 2-18:1) acyltransferase, mitochondrial membrane (EC 2.3.1.23), encoded by A0A1D8PIG7. PMID 22345606.
- H2O + cardiolipin (1-16:0, 2-16:1, 3-18:1, 4-16:1) → H+ + palmitate + monolysocardiolipin (2-16:1, 3-18:1, 4-16:1) in the mitochondrial membrane. CL (1-16:0, 2-16:1, 3-18:1, 4-16:1) phospholipase (1-position), mitochondrial membrane (EC 3.5.1.-), encoded by A0A1D8PRJ0 or A0A1D8PPD3. PMID 22345606.
- monolysocardiolipin (1-16:0, 2-16:1, 4-16:1) + phosphatidylcholine (1-16:0, 2-18:1) ⇌ cardiolipin (1-16:0, 2-16:1, 3-18:1, 4-16:1) + 1-acylglycerophosphocholine (16:0) in the mitochondrial membrane. MLCL (1-16:0, 2-16:1, 4-16:1):PC (1-16:0, 2-18:1) acyltransferase, mitochondrial membrane (EC 2.3.1.23), encoded by A0A1D8PIG7. PMID 22345606.
- monolysocardiolipin (1-16:0, 2-16:1, 4-16:1) + phosphatidylcholine (1-16:1, 2-18:1) ⇌ cardiolipin (1-16:0, 2-16:1, 3-18:1, 4-16:1) + 1-acylglycerophosphocholine (16:1) in the mitochondrial membrane. MLCL (1-16:0, 2-16:1, 4-16:1):PC (1-16:1, 2-18:1) acyltransferase, mitochondrial membrane (EC 2.3.1.23), encoded by A0A1D8PIG7. PMID 22345606.
- monolysocardiolipin (1-16:0, 2-16:1, 4-16:1) + phosphatidylcholine (1-18:0, 2-18:1) ⇌ cardiolipin (1-16:0, 2-16:1, 3-18:1, 4-16:1) + 1-acylglycerophosphocholine (18:0) in the mitochondrial membrane. MLCL (1-16:0, 2-16:1, 4-16:1):PC (1-18:0, 2-18:1) acyltransferase, mitochondrial membrane (EC 2.3.1.23), encoded by A0A1D8PIG7. PMID 22345606.
- monolysocardiolipin (1-16:0, 2-16:1, 4-18:1) + phosphatidylcholine (1-18:0, 2-16:1) ⇌ cardiolipin (1-16:0, 2-16:1, 3-16:1, 4-18:1) + 1-acylglycerophosphocholine (18:0) in the mitochondrial membrane. MLCL (1-16:0, 2-16:1, 4-18:1):PC (1-18:0, 2-16:1) acyltransferase, mitochondrial membrane (EC 2.3.1.23), encoded by A0A1D8PIG7. PMID 22345606.
- H2O + cardiolipin (1-16:0, 2-16:1, 3-16:1, 4-18:1) → H+ + palmitate + monolysocardiolipin (2-16:1, 3-16:1, 4-18:1) in the mitochondrial membrane. CL (1-16:0, 2-16:1, 3-16:1, 4-18:1) phospholipase (1-position), mitochondrial membrane (EC 3.5.1.-), encoded by A0A1D8PRJ0 or A0A1D8PPD3. PMID 22345606.
- monolysocardiolipin (1-16:0, 2-16:1, 4-18:1) + phosphatidylcholine (1-16:0, 2-16:1) ⇌ cardiolipin (1-16:0, 2-16:1, 3-16:1, 4-18:1) + 1-acylglycerophosphocholine (16:0) in the mitochondrial membrane. MLCL (1-16:0, 2-16:1, 4-18:1):PC (1-16:0, 2-16:1) acyltransferase, mitochondrial membrane (EC 2.3.1.23), encoded by A0A1D8PIG7. PMID 22345606.
- monolysocardiolipin (1-16:0, 2-16:1, 4-18:1) + phosphatidylcholine (1-16:1, 2-16:1) ⇌ cardiolipin (1-16:0, 2-16:1, 3-16:1, 4-18:1) + 1-acylglycerophosphocholine (16:1) in the mitochondrial membrane. MLCL (1-16:0, 2-16:1, 4-18:1):PC (1-16:1, 2-16:1) acyltransferase, mitochondrial membrane (EC 2.3.1.23), encoded by A0A1D8PIG7. PMID 22345606.
- monolysocardiolipin (1-16:0, 2-16:1, 4-18:1) + phosphatidylcholine (1-18:1, 2-16:1) ⇌ cardiolipin (1-16:0, 2-16:1, 3-16:1, 4-18:1) + 1-acylglycerophosphocholine (18:1) in the mitochondrial membrane. MLCL (1-16:0, 2-16:1, 4-18:1):PC (1-18:1, 2-16:1) acyltransferase, mitochondrial membrane (EC 2.3.1.23), encoded by A0A1D8PIG7. PMID 22345606.
- monolysocardiolipin (1-16:0, 2-16:1, 4-18:1) + phosphatidylcholine (1-18:1, 2-18:1) ⇌ 1-acylglycerophosphocholine (18:1) + cardiolipin (1-16:0, 2-16:1, 3-18:1, 4-18:1) in the mitochondrial membrane. MLCL (1-16:0, 2-16:1, 4-18:1):PC (1-18:1, 2-18:1) acyltransferase, mitochondrial membrane (EC 2.3.1.23), encoded by A0A1D8PIG7. PMID 22345606.
- monolysocardiolipin (1-16:1, 2-16:1, 4-18:1) + phosphatidylcholine (1-18:1, 2-18:1) ⇌ 1-acylglycerophosphocholine (18:1) + cardiolipin (1-16:1, 2-16:1, 3-18:1, 4-18:1) in the mitochondrial membrane. MLCL (1-16:1, 2-16:1, 4-18:1):PC (1-18:1, 2-18:1) acyltransferase, mitochondrial membrane (EC 2.3.1.23), encoded by A0A1D8PIG7. PMID 22345606.
- monolysocardiolipin (1-18:0, 2-16:1, 4-16:1) + phosphatidylcholine (1-18:1, 2-16:1) ⇌ cardiolipin (1-18:0, 2-16:1, 3-16:1, 4-16:1) + 1-acylglycerophosphocholine (18:1) in the mitochondrial membrane. MLCL (1-18:0, 2-16:1, 4-16:1):PC (1-18:1, 2-16:1) acyltransferase, mitochondrial membrane (EC 2.3.1.23), encoded by A0A1D8PIG7. PMID 22345606.
- H2O + cardiolipin (1-18:0, 2-16:1, 3-16:1, 4-16:1) → H+ + monolysocardiolipin (2-16:1, 3-16:1, 4-16:1) + stearate in the mitochondrial membrane. CL (1-18:0, 2-16:1, 3-16:1, 4-16:1) phospholipase (1-position), mitochondrial membrane (EC 3.5.1.-), encoded by A0A1D8PRJ0 or A0A1D8PPD3. PMID 22345606.
- monolysocardiolipin (1-18:0, 2-16:1, 4-16:1) + phosphatidylcholine (1-16:0, 2-16:1) ⇌ cardiolipin (1-18:0, 2-16:1, 3-16:1, 4-16:1) + 1-acylglycerophosphocholine (16:0) in the mitochondrial membrane. MLCL (1-18:0, 2-16:1, 4-16:1):PC (1-16:0, 2-16:1) acyltransferase, mitochondrial membrane (EC 2.3.1.23), encoded by A0A1D8PIG7. PMID 22345606.
- monolysocardiolipin (1-18:0, 2-16:1, 4-16:1) + phosphatidylcholine (1-16:1, 2-16:1) ⇌ cardiolipin (1-18:0, 2-16:1, 3-16:1, 4-16:1) + 1-acylglycerophosphocholine (16:1) in the mitochondrial membrane. MLCL (1-18:0, 2-16:1, 4-16:1):PC (1-16:1, 2-16:1) acyltransferase, mitochondrial membrane (EC 2.3.1.23), encoded by A0A1D8PIG7. PMID 22345606.
- monolysocardiolipin (1-18:0, 2-16:1, 4-16:1) + phosphatidylcholine (1-18:0, 2-16:1) ⇌ cardiolipin (1-18:0, 2-16:1, 3-16:1, 4-16:1) + 1-acylglycerophosphocholine (18:0) in the mitochondrial membrane. MLCL (1-18:0, 2-16:1, 4-16:1):PC (1-18:0, 2-16:1) acyltransferase, mitochondrial membrane (EC 2.3.1.23), encoded by A0A1D8PIG7. PMID 22345606.
- monolysocardiolipin (1-16:0, 2-16:1, 4-18:1) + phosphatidylcholine (1-18:0, 2-18:1) ⇌ 1-acylglycerophosphocholine (18:0) + cardiolipin (1-16:0, 2-16:1, 3-18:1, 4-18:1) in the mitochondrial membrane. MLCL (1-16:0, 2-16:1, 4-18:1):PC (1-18:0, 2-18:1) acyltransferase, mitochondrial membrane (EC 2.3.1.23), encoded by A0A1D8PIG7. PMID 22345606.
- monolysocardiolipin (1-16:1, 2-16:1, 4-18:1) + phosphatidylcholine (1-18:0, 2-18:1) ⇌ 1-acylglycerophosphocholine (18:0) + cardiolipin (1-16:1, 2-16:1, 3-18:1, 4-18:1) in the mitochondrial membrane. MLCL (1-16:1, 2-16:1, 4-18:1):PC (1-18:0, 2-18:1) acyltransferase, mitochondrial membrane (EC 2.3.1.23), encoded by A0A1D8PIG7. PMID 22345606.
- monolysocardiolipin (1-18:0, 2-16:1, 4-16:1) + phosphatidylcholine (1-18:0, 2-18:1) ⇌ cardiolipin (1-18:0, 2-16:1, 3-18:1, 4-16:1) + 1-acylglycerophosphocholine (18:0) in the mitochondrial membrane. MLCL (1-18:0, 2-16:1, 4-16:1):PC (1-18:0, 2-18:1) acyltransferase, mitochondrial membrane (EC 2.3.1.23), encoded by A0A1D8PIG7. PMID 22345606.
- H2O + cardiolipin (1-18:0, 2-16:1, 3-18:1, 4-16:1) → H+ + monolysocardiolipin (2-16:1, 3-18:1, 4-16:1) + stearate in the mitochondrial membrane. CL (1-18:0, 2-16:1, 3-18:1, 4-16:1) phospholipase (1-position), mitochondrial membrane (EC 3.5.1.-), encoded by A0A1D8PRJ0 or A0A1D8PPD3. PMID 22345606.
- monolysocardiolipin (1-18:0, 2-16:1, 4-16:1) + phosphatidylcholine (1-16:0, 2-18:1) ⇌ cardiolipin (1-18:0, 2-16:1, 3-18:1, 4-16:1) + 1-acylglycerophosphocholine (16:0) in the mitochondrial membrane. MLCL (1-18:0, 2-16:1, 4-16:1):PC (1-16:0, 2-18:1) acyltransferase, mitochondrial membrane (EC 2.3.1.23), encoded by A0A1D8PIG7. PMID 22345606.
- monolysocardiolipin (1-18:0, 2-16:1, 4-16:1) + phosphatidylcholine (1-16:1, 2-18:1) ⇌ cardiolipin (1-18:0, 2-16:1, 3-18:1, 4-16:1) + 1-acylglycerophosphocholine (16:1) in the mitochondrial membrane. MLCL (1-18:0, 2-16:1, 4-16:1):PC (1-16:1, 2-18:1) acyltransferase, mitochondrial membrane (EC 2.3.1.23), encoded by A0A1D8PIG7. PMID 22345606.
- monolysocardiolipin (1-18:0, 2-16:1, 4-16:1) + phosphatidylcholine (1-18:1, 2-18:1) ⇌ cardiolipin (1-18:0, 2-16:1, 3-18:1, 4-16:1) + 1-acylglycerophosphocholine (18:1) in the mitochondrial membrane. MLCL (1-18:0, 2-16:1, 4-16:1):PC (1-18:1, 2-18:1) acyltransferase, mitochondrial membrane (EC 2.3.1.23), encoded by A0A1D8PIG7. PMID 22345606.
- monolysocardiolipin (1-18:0, 2-16:1, 4-18:1) + phosphatidylcholine (1-18:1, 2-16:1) ⇌ cardiolipin (1-18:0, 2-16:1, 3-16:1, 4-18:1) + 1-acylglycerophosphocholine (18:1) in the mitochondrial membrane. MLCL (1-18:0, 2-16:1, 4-18:1):PC (1-18:1, 2-16:1) acyltransferase, mitochondrial membrane (EC 2.3.1.23), encoded by A0A1D8PIG7. PMID 22345606.
- H2O + cardiolipin (1-18:0, 2-16:1, 3-16:1, 4-18:1) → H+ + monolysocardiolipin (2-16:1, 3-16:1, 4-18:1) + stearate in the mitochondrial membrane. CL (1-18:0, 2-16:1, 3-16:1, 4-18:1) phospholipase (1-position), mitochondrial membrane (EC 3.5.1.-), encoded by A0A1D8PRJ0 or A0A1D8PPD3. PMID 22345606.
- monolysocardiolipin (1-18:0, 2-16:1, 4-18:1) + phosphatidylcholine (1-16:0, 2-16:1) ⇌ cardiolipin (1-18:0, 2-16:1, 3-16:1, 4-18:1) + 1-acylglycerophosphocholine (16:0) in the mitochondrial membrane. MLCL (1-18:0, 2-16:1, 4-18:1):PC (1-16:0, 2-16:1) acyltransferase, mitochondrial membrane (EC 2.3.1.23), encoded by A0A1D8PIG7. PMID 22345606.
- monolysocardiolipin (1-18:0, 2-16:1, 4-18:1) + phosphatidylcholine (1-16:1, 2-16:1) ⇌ cardiolipin (1-18:0, 2-16:1, 3-16:1, 4-18:1) + 1-acylglycerophosphocholine (16:1) in the mitochondrial membrane. MLCL (1-18:0, 2-16:1, 4-18:1):PC (1-16:1, 2-16:1) acyltransferase, mitochondrial membrane (EC 2.3.1.23), encoded by A0A1D8PIG7. PMID 22345606.
- monolysocardiolipin (1-18:0, 2-16:1, 4-18:1) + phosphatidylcholine (1-18:0, 2-16:1) ⇌ cardiolipin (1-18:0, 2-16:1, 3-16:1, 4-18:1) + 1-acylglycerophosphocholine (18:0) in the mitochondrial membrane. MLCL (1-18:0, 2-16:1, 4-18:1):PC (1-18:0, 2-16:1) acyltransferase, mitochondrial membrane (EC 2.3.1.23), encoded by A0A1D8PIG7. PMID 22345606.
- monolysocardiolipin (1-18:0, 2-16:1, 4-18:1) + phosphatidylcholine (1-18:0, 2-18:1) ⇌ 1-acylglycerophosphocholine (18:0) + cardiolipin (1-18:0, 2-16:1, 3-18:1, 4-18:1) in the mitochondrial membrane. MLCL (1-18:0, 2-16:1, 4-18:1):PC (1-18:0, 2-18:1) acyltransferase, mitochondrial membrane (EC 2.3.1.23), encoded by A0A1D8PIG7. PMID 22345606.
- monolysocardiolipin (1-18:1, 2-16:1, 4-18:1) + phosphatidylcholine (1-18:0, 2-18:1) ⇌ 1-acylglycerophosphocholine (18:0) + cardiolipin (1-18:1, 2-16:1, 3-18:1, 4-18:1) in the mitochondrial membrane. MLCL (1-18:1, 2-16:1, 4-18:1):PC (1-18:0, 2-18:1) acyltransferase, mitochondrial membrane (EC 2.3.1.23), encoded by A0A1D8PIG7. PMID 22345606.
- monolysocardiolipin (1-16:0, 2-18:1, 4-16:1) + phosphatidylcholine (1-18:0, 2-16:1) ⇌ cardiolipin (1-16:0, 2-18:1, 3-16:1, 4-16:1) + 1-acylglycerophosphocholine (18:0) in the mitochondrial membrane. MLCL (1-16:0, 2-18:1, 4-16:1):PC (1-18:0, 2-16:1) acyltransferase, mitochondrial membrane (EC 2.3.1.23), encoded by A0A1D8PIG7. PMID 22345606.
- H2O + cardiolipin (1-16:0, 2-18:1, 3-16:1, 4-16:1) → H+ + palmitate + monolysocardiolipin (2-18:1, 3-16:1, 4-16:1) in the mitochondrial membrane. CL (1-16:0, 2-18:1, 3-16:1, 4-16:1) phospholipase (1-position), mitochondrial membrane (EC 3.5.1.-), encoded by A0A1D8PRJ0 or A0A1D8PPD3. PMID 22345606.
- monolysocardiolipin (2-18:1, 3-16:1, 4-16:1) + phosphatidylcholine (1-16:0, 2-18:1) ⇌ 1-acylglycerophosphocholine (16:0) + cardiolipin (1-18:1, 2-18:1, 3-16:1, 4-16:1) in the mitochondrial membrane. MLCL (2-18:1, 3-16:1, 4-16:1):PC (1-16:0, 2-18:1) acyltransferase, mitochondrial membrane (EC 2.3.1.23), encoded by A0A1D8PIG7. PMID 22345606.
- monolysocardiolipin (2-18:1, 3-16:0, 4-16:1) + phosphatidylcholine (1-16:0, 2-18:1) ⇌ 1-acylglycerophosphocholine (16:0) + cardiolipin (1-18:1, 2-18:1, 3-16:0, 4-16:1) in the mitochondrial membrane. MLCL (2-18:1, 3-16:0, 4-16:1):PC (1-16:0, 2-18:1) acyltransferase, mitochondrial membrane (EC 2.3.1.23), encoded by A0A1D8PIG7. PMID 22345606.
- monolysocardiolipin (2-18:1, 3-18:0, 4-16:1) + phosphatidylcholine (1-16:0, 2-18:1) ⇌ 1-acylglycerophosphocholine (16:0) + cardiolipin (1-18:1, 2-18:1, 3-18:0, 4-16:1) in the mitochondrial membrane. MLCL (2-18:1, 3-18:0, 4-16:1):PC (1-16:0, 2-18:1) acyltransferase, mitochondrial membrane (EC 2.3.1.23), encoded by A0A1D8PIG7. PMID 22345606.
- monolysocardiolipin (2-18:1, 3-18:1, 4-16:1) + phosphatidylcholine (1-16:0, 2-18:1) ⇌ 1-acylglycerophosphocholine (16:0) + cardiolipin (1-18:1, 2-18:1, 3-18:1, 4-16:1) in the mitochondrial membrane. MLCL (2-18:1, 3-18:1, 4-16:1):PC (1-16:0, 2-18:1) acyltransferase, mitochondrial membrane (EC 2.3.1.23), encoded by A0A1D8PIG7. PMID 22345606.
- monolysocardiolipin (2-18:1, 3-16:0, 4-18:1) + phosphatidylcholine (1-16:0, 2-18:1) ⇌ 1-acylglycerophosphocholine (16:0) + cardiolipin (1-18:1, 2-18:1, 3-16:0, 4-18:1) in the mitochondrial membrane. MLCL (2-18:1, 3-16:0, 4-18:1):PC (1-16:0, 2-18:1) acyltransferase, mitochondrial membrane (EC 2.3.1.23), encoded by A0A1D8PIG7. PMID 22345606.
- monolysocardiolipin (2-18:1, 3-16:1, 4-18:1) + phosphatidylcholine (1-16:0, 2-18:1) ⇌ 1-acylglycerophosphocholine (16:0) + cardiolipin (1-18:1, 2-18:1, 3-16:1, 4-18:1) in the mitochondrial membrane. MLCL (2-18:1, 3-16:1, 4-18:1):PC (1-16:0, 2-18:1) acyltransferase, mitochondrial membrane (EC 2.3.1.23), encoded by A0A1D8PIG7. PMID 22345606.
- monolysocardiolipin (1-16:0, 2-16:1, 4-18:1) + phosphatidylcholine (1-16:0, 2-18:1) ⇌ 1-acylglycerophosphocholine (16:0) + cardiolipin (1-16:0, 2-16:1, 3-18:1, 4-18:1) in the mitochondrial membrane. MLCL (1-16:0, 2-16:1, 4-18:1):PC (1-16:0, 2-18:1) acyltransferase, mitochondrial membrane (EC 2.3.1.23), encoded by A0A1D8PIG7. PMID 22345606.
- monolysocardiolipin (1-16:1, 2-16:1, 4-18:1) + phosphatidylcholine (1-16:0, 2-18:1) ⇌ 1-acylglycerophosphocholine (16:0) + cardiolipin (1-16:1, 2-16:1, 3-18:1, 4-18:1) in the mitochondrial membrane. MLCL (1-16:1, 2-16:1, 4-18:1):PC (1-16:0, 2-18:1) acyltransferase, mitochondrial membrane (EC 2.3.1.23), encoded by A0A1D8PIG7. PMID 22345606.
- monolysocardiolipin (1-18:0, 2-16:1, 4-18:1) + phosphatidylcholine (1-16:0, 2-18:1) ⇌ 1-acylglycerophosphocholine (16:0) + cardiolipin (1-18:0, 2-16:1, 3-18:1, 4-18:1) in the mitochondrial membrane. MLCL (1-18:0, 2-16:1, 4-18:1):PC (1-16:0, 2-18:1) acyltransferase, mitochondrial membrane (EC 2.3.1.23), encoded by A0A1D8PIG7. PMID 22345606.
- monolysocardiolipin (1-18:1, 2-16:1, 4-18:1) + phosphatidylcholine (1-16:0, 2-18:1) ⇌ 1-acylglycerophosphocholine (16:0) + cardiolipin (1-18:1, 2-16:1, 3-18:1, 4-18:1) in the mitochondrial membrane. MLCL (1-18:1, 2-16:1, 4-18:1):PC (1-16:0, 2-18:1) acyltransferase, mitochondrial membrane (EC 2.3.1.23), encoded by A0A1D8PIG7. PMID 22345606.
- monolysocardiolipin (1-16:0, 2-18:1, 4-16:1) + phosphatidylcholine (1-16:0, 2-16:1) ⇌ cardiolipin (1-16:0, 2-18:1, 3-16:1, 4-16:1) + 1-acylglycerophosphocholine (16:0) in the mitochondrial membrane. MLCL (1-16:0, 2-18:1, 4-16:1):PC (1-16:0, 2-16:1) acyltransferase, mitochondrial membrane (EC 2.3.1.23), encoded by A0A1D8PIG7. PMID 22345606.
- monolysocardiolipin (1-16:0, 2-18:1, 4-16:1) + phosphatidylcholine (1-16:1, 2-16:1) ⇌ cardiolipin (1-16:0, 2-18:1, 3-16:1, 4-16:1) + 1-acylglycerophosphocholine (16:1) in the mitochondrial membrane. MLCL (1-16:0, 2-18:1, 4-16:1):PC (1-16:1, 2-16:1) acyltransferase, mitochondrial membrane (EC 2.3.1.23), encoded by A0A1D8PIG7. PMID 22345606.
- monolysocardiolipin (1-16:0, 2-18:1, 4-16:1) + phosphatidylcholine (1-18:1, 2-16:1) ⇌ cardiolipin (1-16:0, 2-18:1, 3-16:1, 4-16:1) + 1-acylglycerophosphocholine (18:1) in the mitochondrial membrane. MLCL (1-16:0, 2-18:1, 4-16:1):PC (1-18:1, 2-16:1) acyltransferase, mitochondrial membrane (EC 2.3.1.23), encoded by A0A1D8PIG7. PMID 22345606.
- monolysocardiolipin (1-18:0, 2-16:1, 4-18:1) + phosphatidylcholine (1-18:1, 2-18:1) ⇌ 1-acylglycerophosphocholine (18:1) + cardiolipin (1-18:0, 2-16:1, 3-18:1, 4-18:1) in the mitochondrial membrane. MLCL (1-18:0, 2-16:1, 4-18:1):PC (1-18:1, 2-18:1) acyltransferase, mitochondrial membrane (EC 2.3.1.23), encoded by A0A1D8PIG7. PMID 22345606.
- monolysocardiolipin (1-18:1, 2-16:1, 4-18:1) + phosphatidylcholine (1-18:1, 2-18:1) ⇌ 1-acylglycerophosphocholine (18:1) + cardiolipin (1-18:1, 2-16:1, 3-18:1, 4-18:1) in the mitochondrial membrane. MLCL (1-18:1, 2-16:1, 4-18:1):PC (1-18:1, 2-18:1) acyltransferase, mitochondrial membrane (EC 2.3.1.23), encoded by A0A1D8PIG7. PMID 22345606.
- monolysocardiolipin (1-16:0, 2-18:1, 4-16:1) + phosphatidylcholine (1-18:1, 2-18:1) ⇌ cardiolipin (1-16:0, 2-18:1, 3-18:1, 4-16:1) + 1-acylglycerophosphocholine (18:1) in the mitochondrial membrane. MLCL (1-16:0, 2-18:1, 4-16:1):PC (1-18:1, 2-18:1) acyltransferase, mitochondrial membrane (EC 2.3.1.23), encoded by A0A1D8PIG7. PMID 22345606.
- H2O + cardiolipin (1-16:0, 2-18:1, 3-18:1, 4-16:1) → H+ + palmitate + monolysocardiolipin (2-18:1, 3-18:1, 4-16:1) in the mitochondrial membrane. CL (1-16:0, 2-18:1, 3-18:1, 4-16:1) phospholipase (1-position), mitochondrial membrane (EC 3.5.1.-), encoded by A0A1D8PRJ0 or A0A1D8PPD3. PMID 22345606.
- monolysocardiolipin (1-16:0, 2-18:1, 4-16:1) + phosphatidylcholine (1-16:0, 2-18:1) ⇌ cardiolipin (1-16:0, 2-18:1, 3-18:1, 4-16:1) + 1-acylglycerophosphocholine (16:0) in the mitochondrial membrane. MLCL (1-16:0, 2-18:1, 4-16:1):PC (1-16:0, 2-18:1) acyltransferase, mitochondrial membrane (EC 2.3.1.23), encoded by A0A1D8PIG7. PMID 22345606.
- monolysocardiolipin (1-16:0, 2-18:1, 4-16:1) + phosphatidylcholine (1-16:1, 2-18:1) ⇌ cardiolipin (1-16:0, 2-18:1, 3-18:1, 4-16:1) + 1-acylglycerophosphocholine (16:1) in the mitochondrial membrane. MLCL (1-16:0, 2-18:1, 4-16:1):PC (1-16:1, 2-18:1) acyltransferase, mitochondrial membrane (EC 2.3.1.23), encoded by A0A1D8PIG7. PMID 22345606.
- monolysocardiolipin (1-16:0, 2-18:1, 4-16:1) + phosphatidylcholine (1-18:0, 2-18:1) ⇌ cardiolipin (1-16:0, 2-18:1, 3-18:1, 4-16:1) + 1-acylglycerophosphocholine (18:0) in the mitochondrial membrane. MLCL (1-16:0, 2-18:1, 4-16:1):PC (1-18:0, 2-18:1) acyltransferase, mitochondrial membrane (EC 2.3.1.23), encoded by A0A1D8PIG7. PMID 22345606.
- monolysocardiolipin (1-16:0, 2-18:1, 4-18:1) + phosphatidylcholine (1-18:0, 2-16:1) ⇌ cardiolipin (1-16:0, 2-18:1, 3-16:1, 4-18:1) + 1-acylglycerophosphocholine (18:0) in the mitochondrial membrane. MLCL (1-16:0, 2-18:1, 4-18:1):PC (1-18:0, 2-16:1) acyltransferase, mitochondrial membrane (EC 2.3.1.23), encoded by A0A1D8PIG7. PMID 22345606.
- H2O + cardiolipin (1-16:0, 2-18:1, 3-16:1, 4-18:1) → H+ + palmitate + monolysocardiolipin (2-18:1, 3-16:1, 4-18:1) in the mitochondrial membrane. CL (1-16:0, 2-18:1, 3-16:1, 4-18:1) phospholipase (1-position), mitochondrial membrane (EC 3.5.1.-), encoded by A0A1D8PRJ0 or A0A1D8PPD3. PMID 22345606.
- monolysocardiolipin (2-18:1, 3-16:1, 4-18:1) + phosphatidylcholine (1-16:1, 2-18:1) ⇌ 1-acylglycerophosphocholine (16:1) + cardiolipin (1-18:1, 2-18:1, 3-16:1, 4-18:1) in the mitochondrial membrane. MLCL (2-18:1, 3-16:1, 4-18:1):PC (1-16:1, 2-18:1) acyltransferase, mitochondrial membrane (EC 2.3.1.23), encoded by A0A1D8PIG7. PMID 22345606.
- monolysocardiolipin (2-18:1, 3-16:0, 4-18:1) + phosphatidylcholine (1-16:1, 2-18:1) ⇌ 1-acylglycerophosphocholine (16:1) + cardiolipin (1-18:1, 2-18:1, 3-16:0, 4-18:1) in the mitochondrial membrane. MLCL (2-18:1, 3-16:0, 4-18:1):PC (1-16:1, 2-18:1) acyltransferase, mitochondrial membrane (EC 2.3.1.23), encoded by A0A1D8PIG7. PMID 22345606.
- monolysocardiolipin (1-16:0, 2-16:1, 4-18:1) + phosphatidylcholine (1-16:1, 2-18:1) ⇌ 1-acylglycerophosphocholine (16:1) + cardiolipin (1-16:0, 2-16:1, 3-18:1, 4-18:1) in the mitochondrial membrane. MLCL (1-16:0, 2-16:1, 4-18:1):PC (1-16:1, 2-18:1) acyltransferase, mitochondrial membrane (EC 2.3.1.23), encoded by A0A1D8PIG7. PMID 22345606.
- monolysocardiolipin (1-16:1, 2-16:1, 4-18:1) + phosphatidylcholine (1-16:1, 2-18:1) ⇌ 1-acylglycerophosphocholine (16:1) + cardiolipin (1-16:1, 2-16:1, 3-18:1, 4-18:1) in the mitochondrial membrane. MLCL (1-16:1, 2-16:1, 4-18:1):PC (1-16:1, 2-18:1) acyltransferase, mitochondrial membrane (EC 2.3.1.23), encoded by A0A1D8PIG7. PMID 22345606.

Subsystem: Glycerophospholipid metabolism